One subsystem of Prevotella_sp._TF2-5_[PrespTF25_FD]-draft (thh32/MiMiC2), a genome-scale metabolic model of Prevotella sp.: 5 reactions and 2 genes.

1. lactaldehyde:NADP+ oxidoreductase, EC 1.1.1.283
   NADP + Lactaldehyde <-> H+ + NADPH + 2-Oxopropanal  (cytosol)
   Genes: scaffold00002_313533_314360

2. Pyruvaldehyde:NAD+ oxidoreductase, EC 1.2.1.22
   H2O + NAD + 2-Oxopropanal -> 2 H+ + NADH + Pyruvate  (cytosol)
   Genes: scaffold00011_43554_44972

3. (S)-Lactaldehyde:NADP+ oxidoreductase, EC 1.1.1.283
   H+ + NADPH + 2-Oxopropanal -> NADP + L-Lactaldehyde  (cytosol)
   Genes: scaffold00002_313533_314360

4. (S)-lactaldehyde:NAD+ oxidoreductase, EC 1.2.1.21
   H2O + NAD + L-Lactaldehyde -> 2 H+ + NADH + L-Lactate  (cytosol)
   Genes: scaffold00011_43554_44972

5. lactaldehyde:NADP+ oxidoreductase, EC 1.1.1.283
   NADP + D-Lactaldehyde <-> H+ + NADPH + 2-Oxopropanal  (cytosol)
   Genes: scaffold00002_313533_314360

Genes: scaffold00011_43554_44972, scaffold00002_313533_314360

Subsystem: methylglyoxal degradation V